Lactobacillus plantarum strain MPL16 (Tjmoutinho/Lactobacillus): Pentose phosphate pathway
Organism: Lactiplantibacillus plantarum
14 reactions and 26 genes.
The model file names no subsystems; reactions are grouped by the subsystem or pathway that their identifiers have in BiGG, VMH, KEGG or MetaCyc, so a group may be only a fragment of its pathway.

- ATP + D-Ribose <=> ADP + H+ + ribose-5-phosphate in the cytosol. ATP:D-ribose 5-phosphotransferase (EC 2.7.1.15), encoded by 1590_._267_._peg_._1891 or 1590_._267_._peg_._2340 or 1590_._267_._peg_._2382 or 1590_._267_._peg_._450.
- ATP + ribose-5-phosphate <=> AMP + H+ + PRPP in the cytosol. ATP:D-ribose-5-phosphate diphosphotransferase (EC 2.7.6.1), encoded by 1590_._267_._peg_._1669 or 1590_._267_._peg_._463.
- Glyceraldehyde3-phosphate + Sedoheptulose7-phosphate <=> ribose-5-phosphate + D-Xylulose5-phosphate in the cytosol. Sedoheptulose-7-phosphate:D-glyceraldehyde-3-phosphate glycolaldehyde transferase (EC 2.2.1.1), encoded by 1590_._267_._peg_._194 or 1590_._267_._peg_._202 or 1590_._267_._peg_._630.
- Ribose 1-phosphate <=> ribose-5-phosphate in the cytosol. D-Ribose 1,5-phosphomutase (EC 5.4.2.2, 5.4.2.7), encoded by 1590_._267_._peg_._1267 or 1590_._267_._peg_._2486.
- D-Ribulose5-phosphate <=> D-Xylulose5-phosphate in the cytosol. D-Ribulose-5-phosphate 3-epimerase (EC 5.1.3.1), encoded by (1590_._267_._peg_._196 or 1590_._267_._peg_._2886) or 1590_._267_._peg_._2276.
- Phosphate + D-Xylulose5-phosphate => H2O + Glyceraldehyde3-phosphate + Acetylphosphate in the cytosol. D-Xylulose 5-phosphate D-glyceraldehyde-3-phosphate-lyase (adding phosphate; acetyl-phosphate-forming) (EC 4.1.2.22, 4.1.2.9), encoded by 1590_._267_._peg_._214 or 1590_._267_._peg_._3112.
- Glyceraldehyde3-phosphate + Sedoheptulose7-phosphate <=> D-fructose-6-phosphate + D-Erythrose4-phosphate in the cytosol. sedoheptulose-7-phosphate:D-glyceraldehyde-3-phosphate glyceronetransferase (EC 2.2.1.2), encoded by 1590_._267_._peg_._1720 or 1590_._267_._peg_._195 or 1590_._267_._peg_._203.
- deoxyribose-5-phosphate <=> Acetaldehyde + Glyceraldehyde3-phosphate in the cytosol. 2-deoxy-D-ribose-5-phosphate acetaldehyde-lyase (D-glyceraldehyde-3-phosphate-forming) (EC 4.1.2.4), encoded by 1590_._267_._peg_._453.
- ATP + 2-keto-3-deoxygluconate <=> ADP + H+ + 2-Keto-3-deoxy-6-phosphogluconate in the cytosol. ATP:2-dehydro-3-deoxy-D-gluconate 6-phosphotransferase (EC 2.7.1.178, 2.7.1.45), encoded by 1590_._267_._peg_._2328.
- ADP + H+ + deoxyribose-5-phosphate <=> ATP + Thyminose in the cytosol. Deoxyribokinase (EC 2.7.1.15), encoded by 1590_._267_._peg_._1891 or 1590_._267_._peg_._2340 or 1590_._267_._peg_._2382 or 1590_._267_._peg_._450.
- ATP + GLCN <=> ADP + H+ + 6-Phospho-D-gluconate in the cytosol. ATP:D-Gluconate 6-phosphotransferase (EC 2.7.1.12), encoded by 1590_._267_._peg_._1761 or 1590_._267_._peg_._1761.
- NADP + 6-Phospho-D-gluconate => NADPH + CO2 + D-Ribulose5-phosphate in the cytosol. 6-Phospho-D-gluconate:NADP+ 2-oxidoreductase (decarboxylating) (EC 1.1.1.351, 1.1.1.44), encoded by 1590_._267_._peg_._1762 or 1590_._267_._peg_._2810.
- NADP + beta-D-Glucose 6-phosphate <=> NADPH + H+ + 6-phospho-D-glucono-1-5-lactone in the cytosol. beta-D-Glucose-6-phosphate:NADP+ 1-oxoreductase (EC 1.1.1.49), encoded by 1590_._267_._peg_._3132.
- H2O + 6-phospho-D-glucono-1-5-lactone => H+ + 6-Phospho-D-gluconate in the cytosol. 6-Phospho-D-glucono-1,5-lactone lactonohydrolase (EC 3.1.1.31), encoded by 1590_._267_._peg_._1626.

Genes: 1590_._267_._peg_._1891, 1590_._267_._peg_._2340, 1590_._267_._peg_._2382, 1590_._267_._peg_._450, 1590_._267_._peg_._2328, 1590_._267_._peg_._196, 1590_._267_._peg_._2886, 1590_._267_._peg_._2276, 1590_._267_._peg_._1626, 1590_._267_._peg_._1720, 1590_._267_._peg_._195, 1590_._267_._peg_._203, 1590_._267_._peg_._453, 1590_._267_._peg_._1669, 1590_._267_._peg_._463, 1590_._267_._peg_._1762, 1590_._267_._peg_._2810, 1590_._267_._peg_._214, 1590_._267_._peg_._3112, 1590_._267_._peg_._194, 1590_._267_._peg_._202, 1590_._267_._peg_._630, 1590_._267_._peg_._1761, 1590_._267_._peg_._3132, 1590_._267_._peg_._1267, 1590_._267_._peg_._2486